Purine metabolism - Leptolyngbya sp. BL0902
KEGG pathway lepb00230
Organism: Leptolyngbya sp. BL0902 (Prokaryotes > Bacteria > Cyanobacteriota > Leptolyngbya)
Derived from the reference map by orthology, which does not show that the pathway is active here.
Only part of this genome's gene assignments is listed here.
Class: Metabolism > Nucleotide metabolism

## Reactions
- 5-Phosphoribosylamine => 5'-Phosphoribosylglycinamide. ATP + 5-Phosphoribosylamine + Glycine <=> ADP + Orthophosphate + 5'-Phosphoribosylglycinamide (R04144, EC 6.3.4.13). Catalysed by phosphoribosylamine---glycine ligase: GFS31_18740.
- GTP => Guanosine 3'-diphosphate 5'-triphosphate. ATP + GTP <=> AMP + Guanosine 3'-diphosphate 5'-triphosphate (R00429, EC 2.7.6.5). Catalysed by GTP diphosphokinase / guanosine-3',5'-bis(diphosphate) 3'-diphosphatase: GFS31_26610.
- Guanosine 3',5'-bis(diphosphate) <=> GDP. Guanosine 3',5'-bis(diphosphate) + H2O <=> GDP + Diphosphate (R00336, EC 3.1.7.2). Catalysed by GTP diphosphokinase / guanosine-3',5'-bis(diphosphate) 3'-diphosphatase: GFS31_26610.
- ADP-ribose => D-Ribose 5-phosphate. ADP-ribose + H2O <=> AMP + D-Ribose 5-phosphate (R01054, EC 3.6.1.13, 3.6.1.-). Catalysed by ADP-ribose diphosphatase: GFS31_00730.

## Modules complete in this genome
- De novo purine biosynthesis, PRPP + glutamine => IMP (M00048)
